Latilactobacillus_fuchuensis_ELA214068_testmultiplegenomes (TheMEMOLab/SalmonMicrobialGenomeAtlas_SMGA): Folate metabolism
Organism: Latilactobacillus fuchuensis
19 reactions and 16 genes.

1. dihydroneopterin aldolase (DHNPA)
   Dihydroneopterin -> 2-Amino-4-hydroxy-6-hydroxymethyl-7,8-dihydropteridine + glycolaldehyde  (cytosol)
   Genes: Latilactobacillus_fuchuensis_ELA214068__testmultiplegenomes.RAST.CDS.1280

2. dihydropteroate synthase (DHPS)
   2-Amino-4-hydroxy-6-hydroxymethyl-7,8-dihydropteridine + 4-Aminobenzoate -> Dihydropteroate + Water  (cytosol)
   Genes: Latilactobacillus_fuchuensis_ELA214068__testmultiplegenomes.RAST.CDS.1284 or Latilactobacillus_fuchuensis_ELA214068__testmultiplegenomes.RAST.CDS.1281

3. dihydrofolate synthase (DHFS), EC 6.3.2.12, 6.3.2.17
   ATP + Dihydropteroate + L-glutamate -> ADP + 7,8-Dihydrofolate + proton + hydrogenphosphate  (cytosol)
   Genes: (Latilactobacillus_fuchuensis_ELA214068__testmultiplegenomes.RAST.CDS.1283 or Latilactobacillus_fuchuensis_ELA214068__testmultiplegenomes.RAST.CDS.201) and (Latilactobacillus_fuchuensis_ELA214068__testmultiplegenomes.RAST.CDS.1283 or Latilactobacillus_fuchuensis_ELA214068__testmultiplegenomes.RAST.CDS.201)

4. dihydrofolate reductase (DHFOR2)
   7,8-Dihydrofolate + Nicotinamide adenine dinucleotide phosphate <-> Folate + Nicotinamide adenine dinucleotide phosphate - reduced  (cytosol)
   Genes: Latilactobacillus_fuchuensis_ELA214068__testmultiplegenomes.RAST.CDS.724 or Latilactobacillus_fuchuensis_ELA214068__testmultiplegenomes.RAST.CDS.532 or Latilactobacillus_fuchuensis_ELA214068__testmultiplegenomes.RAST.CDS.713

5. Dihydrofolate Reductase (DHFR), EC 1.5.1.3
   7,8-Dihydrofolate + proton + Nicotinamide adenine dinucleotide phosphate - reduced <-> Nicotinamide adenine dinucleotide phosphate + 5,6,7,8-Tetrahydrofolate  (cytosol)
   Genes: Latilactobacillus_fuchuensis_ELA214068__testmultiplegenomes.RAST.CDS.713 or Latilactobacillus_fuchuensis_ELA214068__testmultiplegenomes.RAST.CDS.724 or Latilactobacillus_fuchuensis_ELA214068__testmultiplegenomes.RAST.CDS.532

6. Formate-Tetrahydrofolate Ligase (FTHFL)
   ATP + Formate + 5,6,7,8-Tetrahydrofolate -> 10-Formyltetrahydrofolate + ADP + hydrogenphosphate  (cytosol)
   Genes: Latilactobacillus_fuchuensis_ELA214068__testmultiplegenomes.RAST.CDS.256

7. Folylpolyglutamate Synthetase (10Fthf) (FPGS7)
   10-Formyltetrahydrofolate + ATP + 4 L-glutamate -> 10-formyltetrahydrofolate-[Glu](5) + ADP + 3 Water + proton + hydrogenphosphate  (cytosol)
   Genes: (Latilactobacillus_fuchuensis_ELA214068__testmultiplegenomes.RAST.CDS.201 or Latilactobacillus_fuchuensis_ELA214068__testmultiplegenomes.RAST.CDS.1283) and (Latilactobacillus_fuchuensis_ELA214068__testmultiplegenomes.RAST.CDS.201 or Latilactobacillus_fuchuensis_ELA214068__testmultiplegenomes.RAST.CDS.1283)

8. Methenyltetrahydrofolate Cyclohydrolase (MTHFC), EC 1.5.1.15, 3.5.4.9
   Water + 5,10-Methenyltetrahydrofolate <-> 10-Formyltetrahydrofolate + proton  (cytosol)
   Genes: Latilactobacillus_fuchuensis_ELA214068__testmultiplegenomes.RAST.CDS.1243

9. rxn03005 (THFHL)
   N2-Formyl-N1-(5-phospho-D-ribosyl)glycinamide + 2 proton + 5,6,7,8-Tetrahydrofolate <-> N1-(5-Phospho-D-ribosyl)glycinamide + Water + 5,10-Methenyltetrahydrofolate  (cytosol)
   Genes: Latilactobacillus_fuchuensis_ELA214068__testmultiplegenomes.RAST.CDS.1254

10. aminomethyltransferase (FOMETR)
   5-formyltetrahydrofolate(2-) + proton <-> Water + 5,10-Methenyltetrahydrofolate  (cytosol)
   Genes: Latilactobacillus_fuchuensis_ELA214068__testmultiplegenomes.RAST.CDS.59

11. Methylenetetrahydrofolate Dehydrogenase (NADP) (MTHFD), EC 1.5.1.5
   5,10-Methylenetetrahydrofolate + Nicotinamide adenine dinucleotide phosphate <-> 5,10-Methenyltetrahydrofolate + Nicotinamide adenine dinucleotide phosphate - reduced  (cytosol)
   Genes: Latilactobacillus_fuchuensis_ELA214068__testmultiplegenomes.RAST.CDS.1243

12. 2-amino-4-hydroxy-6-hydroxymethyldihydropteridine diphosphokinase (HPPK)
   2-Amino-4-hydroxy-6-hydroxymethyl-7,8-dihydropteridine + ATP -> 2-Amino-4-hydroxy-6-hydroxymethyl-7,8-dihydropteridine diphosphate + AMP + proton  (cytosol)
   Genes: Latilactobacillus_fuchuensis_ELA214068__testmultiplegenomes.RAST.CDS.1281

13. dihydropteroate synthase (FOLD3), EC 2.5.1.15
   2-Amino-4-hydroxy-6-hydroxymethyl-7,8-dihydropteridine diphosphate + 4-Aminobenzoate -> Dihydropteroate + Diphosphate  (cytosol)
   Genes: Latilactobacillus_fuchuensis_ELA214068__testmultiplegenomes.RAST.CDS.1284 or Latilactobacillus_fuchuensis_ELA214068__testmultiplegenomes.RAST.CDS.1281

14. 5-Formethyltetrahydrofolate Cyclo-Ligase (FTHFCL), EC 6.3.3.2
   5-formyltetrahydrofolate(2-) + ATP -> ADP + 5,10-Methenyltetrahydrofolate + hydrogenphosphate  (cytosol)
   Genes: Latilactobacillus_fuchuensis_ELA214068__testmultiplegenomes.RAST.CDS.1439

15. methylenetetrahydrofolate reductase NADPH2 (METFR)
   5-Methyltetrahydrofolate + Nicotinamide adenine dinucleotide phosphate <-> 2 proton + 5,10-Methylenetetrahydrofolate + Nicotinamide adenine dinucleotide phosphate - reduced  (cytosol)

16. GTP 7, 8-8, 9-Dihydrolase (r0120), EC 3.5.4.16
   GTP + Water -> Formamidopyrimidine nucleoside triphosphate  (cytosol)
   Genes: Latilactobacillus_fuchuensis_ELA214068__testmultiplegenomes.RAST.CDS.1282

17. Formamidopyrimidine Nucleoside Triphosphate 7, 8-8, 9-Dihydrolase (r0775), EC 3.5.4.16
   Formamidopyrimidine nucleoside triphosphate + Water -> 2,5-Diaminopyrimidine nucleoside triphosphate + Formate + proton  (cytosol)
   Genes: Latilactobacillus_fuchuensis_ELA214068__testmultiplegenomes.RAST.CDS.1282

18. GTP 7, 8-8, 9-Dihydrolase (r0777), EC 3.5.4.16
   2,5-Diaminopyrimidine nucleoside triphosphate -> 2,5-Diamino-6-(5-triphosphoryl-3,4-trihydroxy-2-oxopentyl)- amino-4-oxopyrimidine  (cytosol)
   Genes: Latilactobacillus_fuchuensis_ELA214068__testmultiplegenomes.RAST.CDS.1282 or Latilactobacillus_fuchuensis_ELA214068__testmultiplegenomes.RAST.CDS.889

19. 2-Amino-4-Hydroxy-6- (Erythro-1, 2, 3-Trihydroxypropyl) Dihydropteridine Triphosphate 7, 8-8, 9-Dihydrolase (r0708), EC 3.5.4.16
   7,8-dihydroneopterin 3-triphosphate(4-) + Water -> 2,5-Diamino-6-(5-triphosphoryl-3,4-trihydroxy-2-oxopentyl)- amino-4-oxopyrimidine  (cytosol)
   Genes: Latilactobacillus_fuchuensis_ELA214068__testmultiplegenomes.RAST.CDS.573 or Latilactobacillus_fuchuensis_ELA214068__testmultiplegenomes.RAST.CDS.1282

Genes: Latilactobacillus_fuchuensis_ELA214068__testmultiplegenomes.RAST.CDS.724, Latilactobacillus_fuchuensis_ELA214068__testmultiplegenomes.RAST.CDS.532, Latilactobacillus_fuchuensis_ELA214068__testmultiplegenomes.RAST.CDS.713, Latilactobacillus_fuchuensis_ELA214068__testmultiplegenomes.RAST.CDS.1283, Latilactobacillus_fuchuensis_ELA214068__testmultiplegenomes.RAST.CDS.201, Latilactobacillus_fuchuensis_ELA214068__testmultiplegenomes.RAST.CDS.1280, Latilactobacillus_fuchuensis_ELA214068__testmultiplegenomes.RAST.CDS.1284, Latilactobacillus_fuchuensis_ELA214068__testmultiplegenomes.RAST.CDS.1281, Latilactobacillus_fuchuensis_ELA214068__testmultiplegenomes.RAST.CDS.59, Latilactobacillus_fuchuensis_ELA214068__testmultiplegenomes.RAST.CDS.1439, Latilactobacillus_fuchuensis_ELA214068__testmultiplegenomes.RAST.CDS.256, Latilactobacillus_fuchuensis_ELA214068__testmultiplegenomes.RAST.CDS.1243, Latilactobacillus_fuchuensis_ELA214068__testmultiplegenomes.RAST.CDS.1254, Latilactobacillus_fuchuensis_ELA214068__testmultiplegenomes.RAST.CDS.1282, Latilactobacillus_fuchuensis_ELA214068__testmultiplegenomes.RAST.CDS.573, Latilactobacillus_fuchuensis_ELA214068__testmultiplegenomes.RAST.CDS.889